Glycolysis/gluconeogenesis in Escherichia coli MS 115 1
Subsystem of AGORA2 Escherichia coli MS 115 1, a genome-scale metabolic model of Escherichia coli MS 115 1, version 2.01. It holds 38 reactions and 68 genes.

1. 6-phospho-beta-glucosidase, EC 3.2.1.86
   H2O + Salicin 6-phosphate -> 2-(Hydroxymethyl)phenol + D-Glucose 6-phosphate  (cytosol)
   Genes: WP_001389468.1 or WP_000110363.1 or HMPREF9540_RS01180 or HMPREF9540_RS20865 or WP_000643227.1 or WP_000078755.1

2. alpha-D-Glucose 6-phosphate ketol-isomerase, EC 5.3.1.9
   D-Glucose 6-phosphate <-> beta-D-glucose 6-phosphate  (cytosol)
   Genes: HMPREF9540_RS21875 or WP_000789986.1

3. beta-D-Glucose 6-phosphate ketol-isomerase, EC 5.3.1.9
   beta-D-glucose 6-phosphate <-> D-Fructose 6-phosphate  (cytosol)
   Genes: HMPREF9540_RS21875 or WP_000789986.1

4. Phosphofructokinase, EC 2.7.1.11
   ATP + D-Fructose 6-phosphate -> ADP + D-Fructose 1,6-bisphosphate + H+  (cytosol)
   Genes: 749537.3.1470_23.peg or 749537.3.2722_22.peg

5. Fructose-Bisphosphate Aldolase, EC 4.1.2.13
   D-Fructose 1,6-bisphosphate <-> Dihydroxyacetone phosphate + Glyceraldehyde 3-phosphate  (cytosol)
   Genes: 749537.3.4645_5.peg or 749537.3.872_4.peg

6. Triose-Phosphate Isomerase, EC 5.3.1.1
   Dihydroxyacetone phosphate <-> Glyceraldehyde 3-phosphate  (cytosol)
   Genes: 749537.3.2727_45.peg

7. Glyceraldehyde-3-Phosphate Dehydrogenase, EC 1.2.1.12, 1.2.1.59
   Glyceraldehyde 3-phosphate + NAD+ + phosphate <-> 3-Phospho-D-glyceroyl phosphate + H+ + NADH  (cytosol)
   Genes: 749537.3.131_11.peg

8. Acylphosphatase, EC 3.6.1.7
   3-Phospho-D-glyceroyl phosphate + H2O -> 3-Phospho-D-glycerate + H+ + phosphate  (cytosol)
   Genes: HMPREF9540_RS0123805

9. Phosphoglycerate Kinase, EC 2.7.2.3
   3-Phospho-D-glycerate + ATP <-> 3-Phospho-D-glyceroyl phosphate + ADP  (cytosol)
   Genes: 749537.3.4646_30.peg

10. Diphosphoglyceromutase, EC 5.4.2.4
   3-Phospho-D-glyceroyl phosphate <-> 2,3-bisphosphonato-D-glycerate(5-) + H+  (cytosol)
   Genes: HMPREF9540_RS18080

11. Phosphoglycerate Mutase, EC 5.4.2.1, 5.4.2.11, 5.4.2.12
   D-Glycerate 2-phosphate <-> 3-Phospho-D-glycerate  (cytosol)
   Genes: 749537.3.1813_33.peg or 749537.3.3342_34.peg or 749537.3.3444_33.peg

12. Fructose-Bisphosphatase, EC 3.1.3.11
   D-Fructose 1,6-bisphosphate + H2O -> D-Fructose 6-phosphate + phosphate  (cytosol)
   Genes: 749537.3.2733_10.peg or 749537.3.445_8.peg or 749537.3.4650_10.peg

13. Glucose-6-Phosphate Isomerase, EC 5.3.1.9
   D-Glucose 6-phosphate <-> D-Fructose 6-phosphate  (cytosol)
   Genes: 749537.3.75_27.peg

14. phosphoglucomutase, EC 5.4.2.2
   beta D-Glucose 1-phosphate <-> beta-D-glucose 6-phosphate  (cytosol)
   Genes: (WP_000775785.1 or HMPREF9540_RS20765) or (HMPREF9540_RS20765 or WP_000775785.1)

15. Phosphoglucomutase, EC 5.4.2.2, 5.4.2.5, 5.4.2.8
   D-Glucose 1-phosphate <-> D-Glucose 6-phosphate  (cytosol)
   Genes: (HMPREF9540_RS04220 or WP_001295675.1) or (WP_000775785.1 or HMPREF9540_RS20765)

16. Salicin 6 phosphate glucohydrolase, EC 3.2.1.86
   H2O + Salicin 6-phosphate -> 2-(Hydroxymethyl)phenol + beta-D-glucose 6-phosphate  (cytosol)
   Genes: HMPREF9540_RS09385 or (WP_001389468.1 or WP_000110363.1 or HMPREF9540_RS01180 or HMPREF9540_RS20865 or WP_000078755.1 or WP_000643227.1) or (HMPREF9540_RS01180 or HMPREF9540_RS20865 or WP_000110363.1 or WP_001389468.1 or WP_000078755.1 or WP_000643227.1)

17. Arbutin 6-phosphate glucohydrolase, EC 3.2.1.86
   Arbutin 6-phosphate + H2O -> D-Glucose 6-phosphate + Hydroquinone  (cytosol)
   Genes: WP_000643227.1 or WP_000078755.1 or WP_001389468.1 or WP_000110363.1 or HMPREF9540_RS20865 or HMPREF9540_RS01180

18. Arbutin 6-phosphate glucohydrolase, EC 3.2.1.86
   Arbutin 6-phosphate + H2O -> beta-D-glucose 6-phosphate + Hydroquinone  (cytosol)
   Genes: HMPREF9540_RS09385 or (HMPREF9540_RS20865 or HMPREF9540_RS01180 or WP_000110363.1 or WP_001389468.1 or WP_000643227.1 or WP_000078755.1) or (WP_000078755.1 or WP_000643227.1 or HMPREF9540_RS01180 or HMPREF9540_RS20865 or WP_000110363.1 or WP_001389468.1)

19. alpha-D-Hexose 1-phosphate 1,6-phosphomutase
   alpha-D-Hexose 1-phosphate <-> alpha-D-Hexose 6-phosphate  (cytosol)
   Genes: WP_000775785.1 or HMPREF9540_RS20765

20. alcohol dehydrogenase (ethanol), EC 1.1.1.1, 1.1.1.71
   Ethanol + NAD+ <-> Acetaldehyde + H+ + NADH  (cytosol)
   Genes: (WP_001148851.1 or HMPREF9540_RS04265 or WP_001058802.1 or HMPREF9540_RS07365 or HMPREF9540_RS21125 or HMPREF9540_RS18685 or WP_000645212.1 or HMPREF9540_RS10840) or (HMPREF9540_RS18685 or HMPREF9540_RS21125 or HMPREF9540_RS07365 or WP_001058802.1 or HMPREF9540_RS04265 or WP_001148851.1 or HMPREF9540_RS10840 or WP_000645212.1)

21. Aldehyde Dehydrogenase (Acetaldehyde, NAD), EC 1.2.1.3, 1.2.1.5
   Acetaldehyde + H2O + NAD+ -> Acetate + 2 H+ + NADH  (cytosol)
   Genes: WP_001065570.1 or WP_001075690.1 or WP_000115945.1 or WP_000153502.1 or WP_000183978.1

22. Acetyl Coenzyme A Synthetase, EC 6.2.1.1
   Acetate + ATP + CoA -> Acetyl-CoA + AMP + Diphosphate  (cytosol)
   Genes: HMPREF9540_RS18790 or WP_000078239.1

23. pyruvate dehydrogenase (dihydrolipoamide) reversible, EC 2.3.1.12
   S-Acetyldihydrolipoamide + CoA <-> Acetyl-CoA + dihydrolipoamide  (cytosol)
   Genes: HMPREF9540_RS07675

24. pyruvate dehydrogenase (dihydrolipoamide dehydrogenase), EC 1.8.1.4
   dihydrolipoamide + NAD+ -> H+ + lipoamide + NADH  (cytosol)
   Genes: HMPREF9540_RS07670 or HMPREF9540_RS07670

25. aldehyde dehydrogenase D glyceraldehyde NAD
   D-Glyceraldehyde + H2O + NAD+ -> D-glycerate + 2 H+ + NADH  (cytosol)
   Genes: WP_001065570.1 or WP_000115945.1 or WP_000153502.1 or WP_001075690.1 or WP_000183978.1

26. 6-phospho-beta-glucosidase, EC 3.2.1.86
   6-Phospho-beta-D-glucosyl-(1,4)-D-glucose + H2O -> D-Glucose 6-phosphate + D-glucose  (cytosol)
   Genes: (HMPREF9540_RS01180 or HMPREF9540_RS20865 or WP_001389468.1 or WP_000110363.1 or WP_000078755.1 or WP_000643227.1) or (WP_000110363.1 or WP_001389468.1 or HMPREF9540_RS20865 or HMPREF9540_RS01180 or WP_000643227.1 or WP_000078755.1)

27. aldose 1-epimerase (glucose), reversible, EC 5.1.3.3
   beta D-glucose <-> D-glucose  (cytosol)
   Genes: (HMPREF9540_RS06615 or WP_001295268.1) or HMPREF9540_RS06600

28. Hexokinase (D-Glucose:ATP), EC 2.7.1.1, 2.7.1.2
   ATP + D-glucose -> ADP + D-Glucose 6-phosphate + H+  (cytosol)
   Genes: WP_000170347.1 or HMPREF9540_RS03125

29. Enolase, EC 4.2.1.11
   D-Glycerate 2-phosphate <-> H2O + Phosphoenolpyruvate  (cytosol)
   Genes: 749537.3.3828_3.peg

30. Pyruvate Kinase, EC 2.7.1.40
   ADP + H+ + Phosphoenolpyruvate -> ATP + Pyruvate  (cytosol)
   Genes: 749537.3.1323_36.peg or 749537.3.1753_36.peg

31. L-Lactate Dehydrogenase, EC 1.1.1.27
   L-lactate + NAD+ <-> H+ + NADH + Pyruvate  (cytosol)
   Genes: (HMPREF9540_RS07075 or HMPREF9540_RS11320) or (HMPREF9540_RS07075 or HMPREF9540_RS11320)

32. phosphoenolpyruvate synthase, EC 2.7.9.2
   ATP + H2O + Pyruvate -> AMP + 2 H+ + Phosphoenolpyruvate + phosphate  (cytosol)
   Genes: HMPREF9540_RS14210 or WP_000069375.1

33. fructose-1-phosphate kinase, EC 2.7.1.56
   ATP + D-Fructose 1-phosphate -> ADP + D-Fructose 1,6-bisphosphate + H+  (cytosol)
   Genes: ((WP_000091263.1 or HMPREF9540_RS11150) and unknown gene) or (WP_000053437.1 or HMPREF9540_RS06610)

34. Glucose-1-phosphatase, irreversible
   D-Glucose 1-phosphate + H2O -> D-glucose + phosphate  (cytosol)
   Genes: HMPREF9540_RS02370

35. glucose-1-phosphate adenylyltransferase, EC 2.7.7.27
   ATP + D-Glucose 1-phosphate + H+ -> ADP alpha-D-glucoside(2-) + Diphosphate  (cytosol)
   Genes: unknown gene and (WP_000253975.1 or HMPREF9540_RS17615)

36. ATPD-glucose 6-phosphotransferase, EC 2.7.1.1
   ATP + beta D-glucose -> ADP + beta-D-glucose 6-phosphate + H+  (cytosol)
   Genes: HMPREF9540_RS03125 or WP_000170347.1

37. 3-Phospho-D-erythronate hydro-lyase
   3-Phospho-D-erythronate <-> H2O + Phosphoenol-4-deoxy-3-tetrulosonate  (cytosol)
   Genes: HMPREF9540_RS12110 or WP_001255609.1

38. Phosphofructokinase, EC 2.7.1.11
   ATP + D-Tagatose 6-phosphate -> ADP + H+ + D-Tagatose 1,6-biphosphate  (cytosol)
   Genes: (unknown gene and (HMPREF9540_RS11150 or WP_000091263.1)) or HMPREF9540_RS09965 or (WP_000053437.1 or HMPREF9540_RS06610)

Genes: WP_001389468.1, WP_000110363.1, HMPREF9540_RS01180, HMPREF9540_RS20865, WP_000643227.1, WP_000078755.1, HMPREF9540_RS09385, HMPREF9540_RS18790, WP_000078239.1, HMPREF9540_RS0123805, WP_000775785.1, HMPREF9540_RS20765, WP_001148851.1, HMPREF9540_RS04265, WP_001058802.1, HMPREF9540_RS07365, HMPREF9540_RS21125, HMPREF9540_RS18685, WP_000645212.1, HMPREF9540_RS10840, WP_001065570.1, WP_001075690.1, WP_000115945.1, WP_000153502.1, WP_000183978.1, HMPREF9540_RS18080, 749537.3.3828_3.peg, 749537.3.4645_5.peg, 749537.3.872_4.peg, 749537.3.2733_10.peg, 749537.3.445_8.peg, 749537.3.4650_10.peg, WP_000091263.1, HMPREF9540_RS11150, WP_000053437.1, HMPREF9540_RS06610, HMPREF9540_RS02370, HMPREF9540_RS21875, WP_000789986.1, HMPREF9540_RS06615, WP_001295268.1, HMPREF9540_RS06600, 749537.3.131_11.peg, WP_000253975.1, HMPREF9540_RS17615, WP_000170347.1, HMPREF9540_RS03125, HMPREF9540_RS07075, HMPREF9540_RS11320, HMPREF9540_RS07675, HMPREF9540_RS07670, HMPREF9540_RS12110, WP_001255609.1, 749537.3.1470_23.peg, 749537.3.2722_22.peg, HMPREF9540_RS09965, 749537.3.75_27.peg, 749537.3.4646_30.peg, 749537.3.1813_33.peg, 749537.3.3342_34.peg, 749537.3.3444_33.peg, HMPREF9540_RS04220, WP_001295675.1, HMPREF9540_RS14210, WP_000069375.1, 749537.3.1323_36.peg, 749537.3.1753_36.peg, 749537.3.2727_45.peg